mevalonate pathway III (archaea) in an organism or community that the file does not name
Subsystem of C_symbiosum (DriesClose/Validation-PaRMMoSaHN), a genome-scale metabolic model of an organism or community that the file does not name. It holds 4 reactions and 3 genes.

reaction | equation | compartment | EC | gene rule | PMID
rxn00178_c0: Acetyl-CoA:acetyl-CoA C-acetyltransferase | 2 Acetyl-CoA ⇌ CoA + Acetoacetyl-CoA | cytosol | 2.3.1.16, 2.3.1.9 | NOEMGP_10645 or NOEMGP_14215 or NOEMGP_15040 | -
rxn00830_c0: Isopentenyl-diphosphate delta3-delta2-isomerase | Isopentenyldiphosphate ⇌ DMAPP | cytosol | 5.3.3.2 | - | -
rxn00874_c0: butanoyl-CoA:acetyl-CoA C-butanoyltransferase | Acetyl-CoA + Butyryl-CoA ⇌ CoA + 3-Oxohexanoyl-CoA | cytosol | 2.3.1.9, 2.3.1.16 | NOEMGP_10645 or NOEMGP_14215 or NOEMGP_15040 | -
rxn13773_c0: Isopentenyl phosphate isomerase | Isopentenyl phosphate ⇌ DMAP | cytosol | 5.3.3.2 | - | -